# Cardiolipin Biosynthesis CL(13:0/13:0/19:0/20:0) (SMP0665687)

Organism: Rattus norvegicus
Category: Metabolite Pathway / Metabolic
Propagated by homology from SMP0225183

## Description
Cardiolipin (CL) is an important component of the inner mitochondrial membrane where it constitutes about 20% of the total lipid composition. It is essential for the optimal function of numerous enzymes that are involved in mitochondrial energy metabolism (Wikipedia). Cardiolipin biosynthesis occurs mainly in the mitochondria, but there also exists an alternative synthesis route for CDP-diacylglycerol that takes place in the endoplasmic reticulum. This second route may supplement this pathway. All membrane-localized enzymes are coloured dark green in the image. First, dihydroxyacetone phosphate (or glycerone phosphate) from glycolysis is used by the cytosolic enzyme glycerol-3-phosphate dehydrogenase [NAD(+)] to synthesize sn-glycerol 3-phosphate. Second, the mitochondrial outer membrane enzyme glycerol-3-phosphate acyltransferase esterifies an acyl-group to the sn-1 position of sn-glycerol 3-phosphate to form 1-acyl-sn-glycerol 3-phosphate (lysophosphatidic acid or LPA). Third, the enzyme 1-acyl-sn-glycerol-3-phosphate acyltransferase converts LPA into phosphatidic acid (PA or 1,2-diacyl-sn-glycerol 3-phosphate) by esterifying an acyl-group to the sn-2 position of the glycerol backbone. PA is then transferred to the inner mitochondrial membrane to continue cardiolipin synthesis. Fourth, magnesium-dependent phosphatidate cytidylyltransferase catalyzes the conversion of PA into CDP-diacylglycerol. Fifth, CDP-diacylglycerol--glycerol-3-phosphate 3-phosphatidyltransferase synthesizes phosphatidylglycerophosphate (PGP). Sixth, phosphatidylglycerophosphatase and protein-tyrosine phosphatase dephosphorylates PGP to form phosphatidylglycerol (PG). Last, cardiolipin synthase catalyzes the synthesis of cardiolipin by transferring a phosphatidyl group from a second CDP-diacylglycerol to PG. It requires a divalent metal cation cofactor.

## References
PMID 15057822, PMID 22673903, PMID 15489334, PMID 15632090